# Two-component system - Mycobacterium tuberculosis BT1
KEGG pathway mtut02020
Organism: Mycobacterium tuberculosis BT1 (Prokaryotes > Bacteria > Actinomycetota > Mycobacterium)
Genes are placed on KEGG's reference pathway by orthology. The organism may not use every step.
Class: Environmental Information Processing > Signal transduction

[Interactions and regulation (reference wiring, genes placed by orthology)]
- Orthophosphate is linked to senX3 (relation type not given).
- senX3 activates regX3 by phosphorylation.
- regX3 induces expression of pstS3/pstS2/pstS1 and senX3.
- Potassium cation activates kdpD.
- kdpD activates kdpE by phosphorylation.
- kdpE induces expression of kdpA, kdpB and kdpC.

[Genes]
- senX3 (HKBT1_0510): two component system sensor histidine kinase [K07768; EC 2.7.13.3]
- regX3 (HKBT1_0511): two component system sensor protein [K07776]
- pstS3 (HKBT1_0976): periplasmic phosphate-binding lipoprotein [K02040]
- pstS2 (HKBT1_0980): periplasmic phosphate-binding lipoprotein [K02040]
- pstS1 (HKBT1_0982): periplasmic phosphate-binding lipoprotein [K02040]
- htrA (HKBT1_1300): heat shock protein HtrA [K04771; EC 3.4.21.107]
- kdpD (HKBT1_1081): two component system sensor protein [K07646; EC 2.7.13.3]
- kdpE (HKBT1_1080): transcriptional regulator [K07667]
- kdpA (HKBT1_1083): potassium-transporting ATPase [K01546]
- kdpB (HKBT1_1084): potassium-transporting ATPase subunit [K01547; EC 7.2.2.6]
- kdpC (HKBT1_1085): potassium-transporting ATPase subunit [K01548]
